Biosynthesis of secondary metabolites - other antibiotics in an organism or community that the file does not name
Subsystem of Automatically generated from KEGG database (eljungqvist/eciGEL), a genome-scale metabolic model of an organism or community that the file does not name. It holds 10 reactions and 11 genes.

1. acetyl-CoA:L-serine O-acetyltransferase, EC 2.3.1.30
   Acetyl-CoA + L-Serine <-> CoA + O-Acetyl-L-serine  (cytosol)
   Genes: IB49_10705 or IB49_09125
   Rhea 24563; KEGG R00586
   Note: Included by getKEGGModelForOrganism (using HMMs)

2. Anthranilate:CoA ligase (AMP-forming), EC 6.2.1.32
   ATP + CoA + Anthranilate <-> Diphosphate + AMP + Anthraniloyl-CoA  (cytosol)
   Genes: IB49_05765
   Rhea 10831; KEGG R00982
   Note: Included by getKEGGModelForOrganism (using HMMs)

3. (-)-secoisolariciresinol:NAD+ oxidoreductase, EC 1.1.1.331
   2 NAD+ + Secoisolariciresinol -> 2 NADH + 2 H+ + Matairesinol  (cytosol)
   Genes: IB49_17995
   Rhea 33890; KEGG R10129
   Note: Included by getKEGGModelForOrganism (using HMMs)

4. R11067
   NADH + H+ + (3E)-3-[(1R,5R,6S)-5-Hydroxy-7-oxabicyclo[4.1.0]heptan-2-ylidene]-2-oxopropanoate <-> NAD+ + 3-[(1R,2S,5R,6S)-5-Hydroxy-7-oxabicyclo[4.1.0]heptan-2-yl]-2-oxopropanoate  (cytosol)
   Genes: IB49_15405
   KEGG R11067
   Note: Included by getKEGGModelForOrganism (using HMMs)

5. R11068
   L-Phenylalanine + 3-[(1R,2S,5R,6S)-5-Hydroxy-7-oxabicyclo[4.1.0]heptan-2-yl]-2-oxopropanoate <-> Phenylpyruvate + L-Dihydroanticapsin  (cytosol)
   Genes: IB49_15040
   KEGG R11068
   Note: Included by getKEGGModelForOrganism (using HMMs)

6. L-dihydroanticapsin:NAD+ oxidoreductase, EC 1.1.1.385
   NAD+ + L-Dihydroanticapsin <-> NADH + H+ + L-Anticapsin  (cytosol)
   Genes: IB49_00335
   Rhea 44631; KEGG R10917
   Note: Included by getKEGGModelForOrganism (using HMMs)

7. R12352, EC 6.3.5.-
   H2O + ATP + L-Glutamine + N3-Fumaroyl-L-2,3-diaminopropanoate -> ADP + Orthophosphate + L-Glutamate + 3-{[(2E)-4-Amino-4-oxobut-2-enoyl]amino}-L-alanine  (cytosol)
   Genes: IB49_14815
   KEGG R12352
   Note: Included by getKEGGModelForOrganism (using HMMs)

8. O-phospho-L-serine:L-glutamate N-(2S)-2-amino-2-carboxyethyltransferase, EC 2.5.1.140
   L-Glutamate + O-Phospho-L-serine <-> Orthophosphate + N-[(2S)-2-Amino-2-carboxyethyl]-L-glutamate  (cytosol)
   Genes: IB49_17970
   Rhea 52387; KEGG R11705
   Note: Included by getKEGGModelForOrganism (using HMMs)

9. N-[(2S)-2-amino-2-carboxyethyl]-L-glutamate:NAD+ dehydrogenase (L-2,3-diaminopropanoate-forming), EC 1.5.1.51
   H2O + NAD+ + N-[(2S)-2-Amino-2-carboxyethyl]-L-glutamate <-> NADH + 2-Oxoglutarate + H+ + L-2,3-Diaminopropanoate  (cytosol)
   Genes: IB49_14860
   Rhea 51931; KEGG R11655
   Note: Included by getKEGGModelForOrganism (using HMMs)

10. kanosamine-6-phosphate:2-oxoglutarate aminotransferase, EC 2.6.1.104
   2-Oxoglutarate + Kanosamine 6-phosphate -> L-Glutamate + 3-Dehydro-D-glucose 6-phosphate  (cytosol)
   Genes: IB49_08005
   Rhea 37554; KEGG R10698
   Note: Included by getKEGGModelForOrganism (using HMMs)

Genes: IB49_10705, IB49_09125, IB49_05765, IB49_17995, IB49_08005, IB49_00335, IB49_15405, IB49_15040, IB49_14860, IB49_17970, IB49_14815